# Glycine, serine and threonine metabolism - Pseudomonas putida H8234
KEGG pathway pput00260
Organism: Pseudomonas putida H8234 (Prokaryotes > Bacteria > other Gammaproteobacteria > Pseudomonas)
Projected from a reference pathway through KEGG orthologs, so not all of it need apply to this organism.
Class: Metabolism > Amino acid metabolism

[Betaine degradation, bacteria, betaine => pyruvate (module M00975, complete in this genome)]
(1) Betaine => N,N-Dimethylglycine. Betaine + NADH + H+ + Oxygen <=> N,N-Dimethylglycine + NAD+ + Formaldehyde + H2O (R13016, EC 1.14.13.251). Catalysed by glycine betaine monooxygenase A: L483_01600; glycine betaine monooxygenase B: L483_01605.
(2) N,N-Dimethylglycine => Sarcosine. N,N-Dimethylglycine + 2 Oxidized ferredoxin + H2O <=> Sarcosine + Formaldehyde + 2 Reduced ferredoxin + 2 H+ (R13028, EC 1.5.7.3). Catalysed by N,N-dimethylglycine/sarcosine dehydrogenase: L483_01570; N,N-dimethylglycine/sarcosine dehydrogenase ferredoxin subunit: L483_01575; N,N-dimethylglycine/sarcosine catabolism electron transfer flavoprotein subunit alpha: L483_01580; N,N-dimethylglycine/sarcosine catabolism electron transfer flavoprotein subunit beta: L483_01585.
(3) Sarcosine => Glycine. Sarcosine + H2O + Oxygen <=> Glycine + Formaldehyde + Hydrogen peroxide (R00610, EC 1.5.3.1). Catalysed by sarcosine oxidase, subunit alpha: L483_01655, L483_16975, L483_19880; sarcosine oxidase, subunit beta: L483_01645, L483_16965, L483_19870; sarcosine oxidase, subunit delta: L483_01650, L483_16970, L483_19875; sarcosine oxidase, subunit gamma: L483_01660, L483_16980, L483_19885. Alternatively: Sarcosine + Tetrahydrofolate + Oxygen <=> Glycine + 5,10-Methylenetetrahydrofolate + Hydrogen peroxide (R12967, EC 1.5.3.24). Catalysed by sarcosine oxidase, subunit alpha: L483_01655, L483_16975, L483_19880; sarcosine oxidase, subunit beta: L483_01645, L483_16965, L483_19870; sarcosine oxidase, subunit delta: L483_01650, L483_16970, L483_19875; sarcosine oxidase, subunit gamma: L483_01660, L483_16980, L483_19885. Alternatively: Sarcosine + 2 Oxidized ferredoxin + H2O <=> Glycine + Formaldehyde + 2 Reduced ferredoxin + 2 H+ (R13029, EC 1.5.7.3). Catalysed by N,N-dimethylglycine/sarcosine dehydrogenase: L483_01570; N,N-dimethylglycine/sarcosine dehydrogenase ferredoxin subunit: L483_01575; N,N-dimethylglycine/sarcosine catabolism electron transfer flavoprotein subunit alpha: L483_01580; N,N-dimethylglycine/sarcosine catabolism electron transfer flavoprotein subunit beta: L483_01585.
(4) Glycine <=> L-Serine. 5,10-Methylenetetrahydrofolate + Glycine + H2O <=> Tetrahydrofolate + L-Serine (R00945, EC 2.1.2.1). Catalysed by glycine hydroxymethyltransferase: glyA (L483_01640), glyA (L483_03410), glyA (L483_11005).
(5) L-Serine => Pyruvate. L-Serine <=> Pyruvate + Ammonia (R00220, EC 4.3.1.17, 4.3.1.19). Catalysed by L-serine dehydratase: L483_01515, L483_04805, L483_17745; threonine dehydratase: L483_17520, L483_18085, L483_30880; L-serine/L-threonine ammonia-lyase: L483_12875.

[Threonine biosynthesis, aspartate => homoserine => threonine (module M00018, complete in this genome)]
(1) L-Aspartate => 4-Phospho-L-aspartate. ATP + L-Aspartate <=> ADP + 4-Phospho-L-aspartate (R00480, EC 2.7.2.4). Catalysed by aspartate kinase: L483_24440.
(2) 4-Phospho-L-aspartate => L-Aspartate 4-semialdehyde. L-Aspartate 4-semialdehyde + Orthophosphate + NADP+ <=> 4-Phospho-L-aspartate + NADPH + H+ (R02291, EC 1.2.1.11). Catalysed by aspartate-semialdehyde dehydrogenase: L483_07265.
(3) L-Aspartate 4-semialdehyde <=> L-Homoserine. L-Homoserine + NAD+ <=> L-Aspartate 4-semialdehyde + NADH + H+ (R01773, EC 1.1.1.3). Catalysed by homoserine dehydrogenase: L483_05230. Alternatively: L-Homoserine + NADP+ <=> L-Aspartate 4-semialdehyde + NADPH + H+ (R01775, EC 1.1.1.3). Catalysed by homoserine dehydrogenase: L483_05230.
(4) L-Homoserine => O-Phospho-L-homoserine. ATP + L-Homoserine <=> ADP + O-Phospho-L-homoserine (R01771, EC 2.7.1.39). Catalysed by homoserine kinase type II: L483_00245.
(5) O-Phospho-L-homoserine => L-Threonine. O-Phospho-L-homoserine + H2O <=> L-Threonine + Orthophosphate (R01466, EC 4.2.3.1). Catalysed by threonine synthase: L483_05235.

[Serine biosynthesis, glycerate-3P => serine (module M00020, complete in this genome)]
(1) 3-Phospho-D-glycerate <=> 3-Phosphonooxypyruvate. 3-Phospho-D-glycerate + NAD+ <=> 3-Phosphonooxypyruvate + NADH + H+ (R01513, EC 1.1.1.95). Catalysed by D-3-phosphoglycerate dehydrogenase / 2-oxoglutarate reductase: L483_20000, L483_30910.
(2) 3-Phosphonooxypyruvate <=> O-Phospho-L-serine. O-Phospho-L-serine + 2-Oxoglutarate <=> 3-Phosphonooxypyruvate + L-Glutamate (R04173, EC 2.6.1.52). Catalysed by phosphoserine aminotransferase: L483_06365.
(3) O-Phospho-L-serine => L-Serine. O-Phospho-L-serine + H2O <=> L-Serine + Orthophosphate (R00582, EC 3.1.3.3). Catalysed by phosphoserine phosphatase: L483_29695.

[Betaine biosynthesis, choline => betaine (module M00555, complete in this genome)]
(1) Choline => Betaine aldehyde. Choline + Acceptor <=> Betaine aldehyde + Reduced acceptor (R01025, EC 1.1.99.1). Catalysed by choline dehydrogenase: L483_10980, L483_30460.
(2) Betaine aldehyde => Betaine. Betaine aldehyde + NAD+ + H2O <=> Betaine + NADH + 2 H+ (R02565, EC 1.2.1.8). Catalysed by betaine-aldehyde dehydrogenase: L483_03615, L483_30455. Alternatively: Betaine aldehyde + NADP+ + H2O <=> Betaine + NADPH + 2 H+ (R02566, EC 1.2.1.8). Catalysed by betaine-aldehyde dehydrogenase: L483_03615, L483_30455.

[Glycine cleavage system (module M00621, complete in this genome)]
(1) Glycine + Lipoylprotein <=> [Protein]-S8-aminomethyldihydrolipoyllysine + CO2 (R03425, EC 1.4.4.2). Catalysed by glycine cleavage system P protein (glycine dehydrogenase): L483_04810, L483_11000, L483_14460, L483_31130.
(2) [Protein]-S8-aminomethyldihydrolipoyllysine + Tetrahydrofolate <=> Dihydrolipoylprotein + 5,10-Methylenetetrahydrofolate + Ammonia (R04125, EC 2.1.2.10). Catalysed by glycine cleavage system T protein (aminomethyltransferase): gcvT (L483_04800), gcvT (L483_14465), gcvT (L483_31140).
(3) Dihydrolipoylprotein => Lipoylprotein. Dihydrolipoylprotein + NAD+ <=> Lipoylprotein + NADH + H+ (R03815, EC 1.8.1.4). Catalysed by dihydrolipoyl dehydrogenase: L483_16705, L483_23270, L483_24365, L483_31975.
(4) From the substrate of step 2: Glycine + Tetrahydrofolate => Ammonia + 5,10-Methylenetetrahydrofolate. Glycine + Tetrahydrofolate + NAD+ <=> 5,10-Methylenetetrahydrofolate + Ammonia + CO2 + NADH + H+ (R01221, EC 1.4.1.27). Catalysed by glycine cleavage system P protein (glycine dehydrogenase): L483_04810, L483_11000, L483_14460, L483_31130; dihydrolipoyl dehydrogenase: L483_16705, L483_23270, L483_24365, L483_31975; glycine cleavage system T protein (aminomethyltransferase): gcvT; glycine cleavage system H protein: L483_04815, L483_10995, L483_31135.

[Further reactions]
- L-Aspartate 4-semialdehyde => L-2,4-Diaminobutanoate. L-Glutamate + L-Aspartate 4-semialdehyde <=> 2-Oxoglutarate + L-2,4-Diaminobutanoate (R06977, EC 2.6.1.76). Catalysed by diaminobutyrate-2-oxoglutarate transaminase: L483_23465.
- L-Cystathionine <=> L-Cysteine. L-Cystathionine + H2O <=> L-Cysteine + Ammonia + 2-Oxobutanoate (R01001, EC 4.4.1.1). Catalysed by cystathionine gamma-lyase: L483_25075.
- L-Threonine <=> Glycine. L-Threonine <=> Glycine + Acetaldehyde (R00751, EC 4.1.2.48). Catalysed by threonine aldolase: L483_01635.
- Aminoacetone => Methylglyoxal. Aminoacetone + H2O + Oxygen <=> Methylglyoxal + Ammonia + Hydrogen peroxide (R02529, EC 1.4.3.4). Catalysed by monoamine oxidase: L483_20065, L483_30065.
- Creatine => Sarcosine. Creatine + H2O <=> Sarcosine + Urea (R01566, EC 3.5.3.3). Catalysed by creatinase: L483_19245, L483_21915.
- Glycine <=> L-Allothreonine. L-Allothreonine <=> Glycine + Acetaldehyde (R06171, EC 4.1.2.48). Catalysed by threonine aldolase: L483_01635.
- L-Allothreonine => L-2-Amino-3-oxobutanoic acid. L-Allothreonine + NADP+ <=> L-2-Amino-3-oxobutanoic acid + NADPH + H+ (R10851, EC 1.1.1.381). Catalysed by 3-hydroxy acid dehydrogenase / malonic semialdehyde reductase: L483_02565, L483_29455.
- L-Threonine => 2-Oxobutanoate. L-Threonine <=> 2-Oxobutanoate + Ammonia (R00996, EC 4.3.1.19). Catalysed by threonine dehydratase: L483_17520, L483_18085, L483_30880; L-serine/L-threonine ammonia-lyase: L483_12875.
- L-Serine <=> D-Serine (R00589, EC 5.1.1.10). Catalysed by amino-acid racemase: L483_19370.
- D-Serine <=> Pyruvate. D-Serine <=> Pyruvate + Ammonia (R00221, EC 4.3.1.18). Catalysed by D-serine dehydratase: L483_10880.
- L-Serine => Phosphatidylserine. CDP-diacylglycerol + L-Serine <=> CMP + Phosphatidylserine (R01800, EC 2.7.8.8). Catalysed by CDP-diacylglycerol---serine O-phosphatidyltransferase: L483_19230; CDP-diacylglycerol---serine O-phosphatidyltransferase: L483_03710, L483_27935.
- L-Serine => L-Tryptophan. L-Serine + Indoleglycerol phosphate <=> L-Tryptophan + D-Glyceraldehyde 3-phosphate + H2O (R02722, EC 4.2.1.20). Catalysed by tryptophan synthase alpha chain: trpA (L483_00050); tryptophan synthase beta chain: L483_00055.
- D-Glycerate <=> Hydroxypyruvate. D-Glycerate + NAD+ <=> Hydroxypyruvate + NADH + H+ (R01388, EC 1.1.1.29, 1.1.1.81). Catalysed by glycerate dehydrogenase: L483_03870; glyoxylate/hydroxypyruvate/2-ketogluconate reductase: L483_27355.
- D-Glycerate <=> Hydroxypyruvate. D-Glycerate + NADP+ <=> Hydroxypyruvate + NADPH + H+ (R01392, EC 1.1.1.79, 1.1.1.81). Catalysed by glyoxylate/hydroxypyruvate/2-ketogluconate reductase: L483_27355.
- D-Glycerate => 2-Phospho-D-glycerate. D-Glycerate + ATP <=> 2-Phospho-D-glycerate + ADP (R08572, EC 2.7.1.165). Catalysed by glycerate 2-kinase: L483_17585; glycerate 2-kinase: L483_23815.
- 2-Phospho-D-glycerate <=> 3-Phospho-D-glycerate (R01518, EC 5.4.2.12). Catalysed by 2,3-bisphosphoglycerate-independent phosphoglycerate mutase: L483_30425.

[Modules complete in this genome]
- Serine biosynthesis, glycerate-3P => serine (M00020)
- Threonine biosynthesis, aspartate => homoserine => threonine (M00018)
- Betaine biosynthesis, choline => betaine (M00555)
- Glycine cleavage system (M00621)
- Betaine degradation, bacteria, betaine => pyruvate (M00975)
